Styrene degradation in Kluyveromyces marxianus
Subsystem of The Consensus Genome-Scale Metabolic Model of Kluyveromyces marxianus (LabFisUFV/KmarxianusEthanol), a genome-scale metabolic model of Kluyveromyces marxianus. It holds 8 reactions and 2 genes.

1. acrylic acid[c]+ammonium[c]<=>acrylamide[c]+H2O[c]+H+[c] (r_1082_EXP_1), EC 3.5.1.4
   ammonium + acrylic acid + 2.02746 prot_W0TBH0 → H+ + H2O + acrylamide  (cytoplasm)
   Genes: KLMA_50328

2. acrylic acid[c]+ammonium[c]<=>acrylamide[c]+H2O[c]+H+[c] (reversible) (r_1082_REV_EXP_1), EC 3.5.1.4
   H+ + H2O + acrylamide + 7.49086 prot_W0TBH0 → ammonium + acrylic acid  (cytoplasm)
   Genes: KLMA_50328

3. acrylic acid[c]+ammonium[c]<=>acrylamide[c]+H2O[c]+H+[c] (r_1082_EXP_2), EC 3.5.1.4
   ammonium + acrylic acid + 0.360938 prot_W0T790 → H+ + H2O + acrylamide  (cytoplasm)
   Genes: amdS [KLMA_20827]

4. acrylic acid[c]+ammonium[c]<=>acrylamide[c]+H2O[c]+H+[c] (reversible) (r_1082_REV_EXP_2), EC 3.5.1.4
   H+ + H2O + acrylamide + 2.55612 prot_W0T790 → ammonium + acrylic acid  (cytoplasm)
   Genes: amdS [KLMA_20827]

5. acrylic acid[c]+ammonium[c]<=>acrylamide[c]+H2O[c]+H+[c] (r_1082_EXP_3), EC 3.5.1.4
   ammonium + acrylic acid + 5.61237 prot_W0T6R6 → H+ + H2O + acrylamide  (cytoplasm)
   Genes: amdS [KLMA_20834]

6. acrylic acid[c]+ammonium[c]<=>acrylamide[c]+H2O[c]+H+[c] (reversible) (r_1082_REV_EXP_3), EC 3.5.1.4
   H+ + H2O + acrylamide + 14.7165 prot_W0T6R6 → ammonium + acrylic acid  (cytoplasm)
   Genes: amdS [KLMA_20834]

7. acrylic acid[c]+ammonium[c]<=>acrylamide[c]+H2O[c]+H+[c] (r_1082_EXP_4), EC 3.5.1.4
   ammonium + acrylic acid + 4.43179 prot_W0TKD3 → H+ + H2O + acrylamide  (cytoplasm)
   Genes: amdS [KLMA_80318]

8. acrylic acid[c]+ammonium[c]<=>acrylamide[c]+H2O[c]+H+[c] (reversible) (r_1082_REV_EXP_4), EC 3.5.1.4
   H+ + H2O + acrylamide + 22.6134 prot_W0TKD3 → ammonium + acrylic acid  (cytoplasm)
   Genes: amdS [KLMA_80318]